Pyruvate metabolism in Ligilactobacillus animalis KCTC 3501 = DSM 20602
Subsystem of Lactobacillus animalis KCTC 3501 = DSM 20602 (Tjmoutinho/Lactobacillus), a genome-scale metabolic model of Ligilactobacillus animalis KCTC 3501 = DSM 20602. It holds 7 reactions and 10 genes.
The model file names no subsystems; reactions are grouped by the subsystem or pathway that their identifiers have in BiGG, VMH, KEGG or MetaCyc, so a group may be only a fragment of its pathway.

1. (R)-Lactate:ferricytochrome-c 2-oxidoreductase (rxn00146_c), EC 1.1.2.4
   2 Cytochrome c3+ + D-Lactate <=> Pyruvate + 2 H+ + 2 Cytochrome c2+  (cytosol)
   Genes: 930942_._11_._peg_._241

2. (R)-Lactate:NAD+ oxidoreductase (rxn00500_c), EC 1.1.1.28
   NAD + D-Lactate <=> NADH + Pyruvate + H+  (cytosol)
   Genes: 930942_._11_._peg_._241 or 930942_._11_._peg_._241

3. (S)-Lactate:ferricytochrome-c 2-oxidoreductase (rxn00145_c), EC 1.1.2.3
   2 Cytochrome c3+ + L-Lactate <=> Pyruvate + 2 H+ + 2 Cytochrome c2+  (cytosol)
   Genes: 930942_._11_._peg_._1693 or 930942_._11_._peg_._950

4. Acetyl-CoA:formate C-acetyltransferase (rxn00157_c), EC 2.3.1.54
   Acetyl-CoA + Formate <=> CoA + Pyruvate  (cytosol)
   Genes: (930942_._11_._peg_._1113 or 930942_._11_._peg_._617) or (930942_._11_._peg_._1115 or 930942_._11_._peg_._618)

5. oxaloacetate carboxy-lyase (pyruvate-forming) (rxn00162_c), EC 1.1.1.38, 1.1.1.40, 4.1.1.112
   Oxaloacetate + H+ => CO2 + Pyruvate  (cytosol)
   Genes: 930942_._11_._peg_._137

6. (S)-malate:NAD+ oxidoreductase (decarboxylating) (rxn00159_c), EC 1.1.1.38, 1.1.1.39
   NAD + L-Malate => NADH + CO2 + Pyruvate  (cytosol)
   Genes: 930942_._11_._peg_._879

7. (S)-lactate acetaldehyde-lyase (formate-forming) (rxn00542_c), EC 4.1.2.36
   L-Lactate <=> Formate + Acetaldehyde  (cytosol)
   Genes: 930942_._11_._peg_._79